Pathway: Alanine, aspartate and glutamate metabolism - Formosa sp. Hel3_A1_48
KEGG pathway foh00250
Organism: Formosa sp. Hel3_A1_48 (Prokaryotes > Bacteria > Bacteroidota > Formosa)
Derived from the reference map by orthology, which does not show that the pathway is active here.
Class: Metabolism > Amino acid metabolism

## Reactions
  Succinate semialdehyde => Succinate. Succinate semialdehyde + NAD+ + H2O <=> Succinate + NADH + H+ (R00713, EC 1.2.1.16). Catalysed by succinate-semialdehyde dehydrogenase / glutarate-semialdehyde dehydrogenase: FORMA_02460.
  Succinate semialdehyde => Succinate. Succinate semialdehyde + NADP+ + H2O <=> Succinate + NADPH + H+ (R00714, EC 1.2.1.16, 1.2.1.79). Catalysed by succinate-semialdehyde dehydrogenase / glutarate-semialdehyde dehydrogenase: FORMA_02460.
  L-Glutamate <=> Ammonia + 2-Oxoglutarate. L-Glutamate + NADP+ + H2O <=> 2-Oxoglutarate + Ammonia + NADPH + H+ (R00248, EC 1.4.1.13, 1.4.1.4). Catalysed by glutamate dehydrogenase (NADP+): FORMA_11060; glutamate synthase (NADPH) large chain: FORMA_15750; glutamate synthase (NADPH) small chain: FORMA_15760.
  L-Glutamine + 2-Oxoglutarate => L-Glutamate. 2 L-Glutamate + NADP+ <=> L-Glutamine + 2-Oxoglutarate + NADPH + H+ (R00114, EC 1.4.1.13). Catalysed by glutamate synthase (NADPH) large chain: FORMA_15750; glutamate synthase (NADPH) small chain: FORMA_15760.
  L-Glutamate => L-Glutamine. ATP + L-Glutamate + Ammonia <=> ADP + Orthophosphate + L-Glutamine (R00253, EC 6.3.1.2). Catalysed by glutamine synthetase: FORMA_03910, FORMA_03920.
  L-Glutamine => Ammonia + L-Glutamate. L-Glutamine + H2O <=> L-Glutamate + Ammonia (R00256, EC 6.3.5.5). Catalysed by carbamoyl-phosphate synthase large subunit: FORMA_17180; carbamoyl-phosphate synthase small subunit: FORMA_07580.
  L-Glutamine => Carbamoyl phosphate. 2 ATP + L-Glutamine + HCO3- + H2O <=> 2 ADP + Orthophosphate + L-Glutamate + Carbamoyl phosphate (R00575, EC 6.3.5.5). Catalysed by carbamoyl-phosphate synthase large subunit: FORMA_17180; carbamoyl-phosphate synthase small subunit: FORMA_07580.
  L-Glutamine => D-Glucosamine 6-phosphate. L-Glutamine + D-Fructose 6-phosphate <=> L-Glutamate + D-Glucosamine 6-phosphate (R00768, EC 2.6.1.16). Catalysed by glutamine---fructose-6-phosphate transaminase (isomerizing): FORMA_15980.
  L-Glutamine => 5-Phosphoribosylamine. 5-Phosphoribosylamine + Diphosphate + L-Glutamate <=> L-Glutamine + 5-Phospho-alpha-D-ribose 1-diphosphate + H2O (R01072, EC 2.4.2.14). Catalysed by amidophosphoribosyltransferase: FORMA_11430.
  (S)-1-Pyrroline-5-carboxylate <=> L-Glutamate. (S)-1-Pyrroline-5-carboxylate + NAD+ + 2 H2O <=> L-Glutamate + NADH + H+ (R00707, EC 1.2.1.88). Catalysed by 1-pyrroline-5-carboxylate dehydrogenase: FORMA_06910.
  (S)-1-Pyrroline-5-carboxylate <=> L-Glutamate. (S)-1-Pyrroline-5-carboxylate + NADP+ + 2 H2O <=> L-Glutamate + NADPH + H+ (R00708, EC 1.2.1.88). Catalysed by 1-pyrroline-5-carboxylate dehydrogenase: FORMA_06910.
  Pyruvate => L-Alanine. L-Alanine + NAD+ + H2O <=> Pyruvate + Ammonia + NADH + H+ (R00396, EC 1.4.1.1). Catalysed by alanine dehydrogenase: FORMA_00120.
  L-Aspartate <=> Oxaloacetate. L-Aspartate + 2-Oxoglutarate <=> Oxaloacetate + L-Glutamate (R00355, EC 2.6.1.1). Catalysed by aspartate aminotransferase: FORMA_06500, FORMA_06970.
  L-Asparagine => L-Aspartate. L-Asparagine + H2O <=> L-Aspartate + Ammonia (R00485, EC 3.5.1.1). Catalysed by L-asparaginase: FORMA_13930.
  L-Aspartate <=> L-Asparagine. ATP + L-Aspartate + L-Glutamine + H2O <=> AMP + Diphosphate + L-Asparagine + L-Glutamate (R00578, EC 6.3.5.4). Catalysed by asparagine synthase (glutamine-hydrolysing): FORMA_05420.
  L-Aspartate => N6-(1,2-Dicarboxyethyl)-AMP. GTP + IMP + L-Aspartate <=> GDP + Orthophosphate + N6-(1,2-Dicarboxyethyl)-AMP (R01135, EC 6.3.4.4). Catalysed by adenylosuccinate synthase: FORMA_01280.
  N6-(1,2-Dicarboxyethyl)-AMP => Fumarate. N6-(1,2-Dicarboxyethyl)-AMP <=> Fumarate + AMP (R01083, EC 4.3.2.2). Catalysed by adenylosuccinate lyase: FORMA_17310.
  L-Aspartate => N-Carbamoyl-L-aspartate. Carbamoyl phosphate + L-Aspartate <=> Orthophosphate + N-Carbamoyl-L-aspartate (R01397, EC 2.1.3.2). Catalysed by aspartate carbamoyltransferase catalytic subunit: FORMA_00410.
  L-Aspartate => N-(L-Arginino)succinate. ATP + L-Citrulline + L-Aspartate <=> AMP + Diphosphate + N-(L-Arginino)succinate (R01954, EC 6.3.4.5). Catalysed by argininosuccinate synthase: FORMA_09830.
  N-(L-Arginino)succinate => Fumarate. N-(L-Arginino)succinate <=> Fumarate + L-Arginine (R01086, EC 4.3.2.1). Catalysed by argininosuccinate lyase: FORMA_09750.
